A KEGG organism pathway
Organism: Borreliella afzelii HLJ01 (Prokaryotes > Bacteria > Spirochaetota > Borreliella)
Projected from a reference pathway through KEGG orthologs, so not all of it need apply to this organism.

Genes:
dnaE (BafHLJ01_0635): DNA polymerase III subunit alpha [K02337; EC 2.7.7.7]
dnaX (BafHLJ01_0509): DNA polymerase III subunits gamma and tau [K02343; EC 2.7.7.7]
BafHLJ01_0842: hypothetical protein [K02343; EC 2.7.7.7]
BafHLJ01_0499: hypothetical protein [K02340; EC 2.7.7.7]
dnaN (BafHLJ01_0480): DNA polymerase III, subunit beta [K02338; EC 2.7.7.7]
dnaB (BafHLJ01_0115): replicative DNA helicase [K02314; EC 5.6.2.3]
dnaG (BafHLJ01_0781): DNA primase [K02316; EC 2.7.7.101]
ssb (BafHLJ01_0119): single-stranded DNA-binding protein [K03111]
rnhB (BafHLJ01_0048): ribonuclease H [K03470; EC 3.1.26.4]
polA (BafHLJ01_0597): DNA polymerase I [K02335; EC 2.7.7.7]
lig (BafHLJ01_0602): DNA ligase [K01972; EC 6.5.1.2]

Name of this pathway: DNA replication - Borreliella afzelii HLJ01
KEGG pathway bafh03030
Class: Genetic Information Processing > Replication and repair
